SRR9275185.asm1 (Gibbons-Lab/2021_microbiome_course_data): Glycolysis / Gluconeogenesis
Organism: an organism or community that the file does not name
23 reactions and 25 genes.
The model file names no subsystems; reactions are grouped by the subsystem or pathway that their identifiers have in BiGG, VMH, KEGG or MetaCyc, so a group may be only a fragment of its pathway.

reaction | equation | compartment | EC | gene rule | PMID
ALCD2y: Alcohol dehydrogenase (ethanol, NADP) | Ethanol + NADP+ <-> Acetaldehyde + H+ + NADPH | cytosol | 1.1.1.1, 1.1.1.184, 1.1.1.2, 1.1.1.21, 1.1.1.71 | k141_39_133 or k141_55_183 or k141_69_5 | -
ENO: Enolase | D-Glycerate 2-phosphate <-> H2O + Phosphoenolpyruvate | cytosol | 4.2.1.11 | k141_39_65 | -
PYK: Pyruvate kinase | ADP + H+ + Phosphoenolpyruvate -> ATP + Pyruvate | cytosol | 2.7.1.40 | k141_39_32 | -
LDH_L: L-lactate dehydrogenase | L-Lactate + NAD+ <-> H+ + NADH + Pyruvate | cytosol | 1.1.1.27 | k141_13_54 or k141_55_167 or (k141_13_54 and k141_55_167) | -
PDH: Pyruvate dehydrogenase | CoA + NAD+ + Pyruvate -> Acetyl-CoA + CO2 + NADH | cytosol | 1.2.1.51, 1.2.4.1, 1.8.1.4, 2.3.1.12 | k141_28_104 or k141_39_116 | -
FBA: Fructose-bisphosphate aldolase | D-Fructose 1,6-bisphosphate <-> Dihydroxyacetone phosphate + Glyceraldehyde 3-phosphate | cytosol | 4.1.2.13 | k141_27_191 | -
TPI: Triose-phosphate isomerase | Dihydroxyacetone phosphate <-> Glyceraldehyde 3-phosphate | cytosol | 5.3.1.1 | k141_13_56 or k141_13_57 | -
GAPD: Glyceraldehyde-3-phosphate dehydrogenase | Glyceraldehyde 3-phosphate + NAD+ + Phosphate <-> 3-Phospho-D-glyceroyl phosphate + H+ + NADH | cytosol | 1.2.1.12, 1.2.1.59 | k141_55_120 | -
GAPDi_nadp: Glyceraldehyde-3-phosphate dehydrogenase (NAD(P)+) (phosphorylating) | 3-Phospho-D-glyceroyl phosphate + H+ + NADPH -> Glyceraldehyde 3-phosphate + NADP+ + Phosphate | cytosol | 1.2.1.13, 1.2.1.59 | k141_55_120 | -
PGK: Phosphoglycerate kinase | 3-Phospho-D-glycerate + ATP <-> 3-Phospho-D-glyceroyl phosphate + ADP | cytosol | 2.7.2.3 | k141_13_57 | -
FBP: Fructose-bisphosphatase | D-Fructose 1,6-bisphosphate + H2O -> D-Fructose 6-phosphate + Phosphate | cytosol | 3.1.3.11 | k141_24_14 or k141_36_11 | -
G6PI3: Glucose 6 phosphate isomerase | Beta D glucose 6 phosphate <-> D-Fructose 6-phosphate | cytosol | 5.3.1.9 | k141_69_28 | -
PGI: Glucose-6-phosphate isomerase | D-Glucose 6-phosphate <-> D-Fructose 6-phosphate | cytosol | 5.3.1.9 | k141_69_28 | -
PGI1c: Glucose-6-phosphateisomerase,glycosome | Alpha-D-glucose 6 phosphate <-> D-Fructose 6-phosphate | cytosol | - | k141_69_28 | -
G1PP: Glucose-1-phosphatase | D-Glucose 1-phosphate + H2O -> D-Glucose + Phosphate | cytosol | 3.1.3.10 | k141_36_11 or k141_39_82 | -
HEX1: Hexokinase (D-glucose:ATP) | ATP + D-Glucose -> ADP + D-Glucose 6-phosphate + H+ | cytosol | 2.7.1.1, 2.7.1.2 | k141_24_77 or k141_28_166 | -
G6PP: Glucose-6-phosphate phosphatase | D-Glucose 6-phosphate + H2O -> D-Glucose + Phosphate | cytosol | 3.1.3.58, 3.1.3.9 | k141_24_77 or k141_39_82 | -
GCCc: Glycine-cleavage complex | Dihydrolipolprotein H2S2X + NAD+ -> H+ + Lipoylprotein S2X + NADH | cytosol | 1.8.1.4 | k141_28_104 or k141_39_116 or (k141_28_104 and k141_54_17) | -
GLGC: Glucose-1-phosphate adenylyltransferase | ATP + D-Glucose 1-phosphate + H+ -> ADPglucose + Diphosphate | cytosol | 2.7.7.27 | k141_60_71 | -
GLUKA_1: Glucokinase/hexokinase (glc-A) | ATP + Alpha D-glucose -> ADP + Alpha-D-glucose 6 phosphate + H+ | cytosol | - | k141_28_166 | -
PGM: Phosphoglycerate mutase | D-Glycerate 2-phosphate <-> 3-Phospho-D-glycerate | cytosol | 5.4.2.1, 5.4.2.11, 5.4.2.12 | k141_28_131 or k141_60_51 | -
GLBRAN2: 1,4-alpha-glucan branching enzyme (glycogen -> bglycogen) | Glycogen C6H10O5 -> Branching glycogen | cytosol | 2.4.1.18 | k141_39_43 | -
GLDBRAN2: Glycogen debranching enzyme (bglycogen -> glycogen) | Branching glycogen -> Glycogen C6H10O5 | cytosol | 2.4.1.18 | k141_39_26 | -

Genes: k141_39_133, k141_55_183, k141_69_5, k141_39_65, k141_27_191, k141_24_14, k141_36_11, k141_39_82, k141_69_28, k141_24_77, k141_55_120, k141_28_104, k141_39_116, k141_54_17, k141_39_43, k141_39_26, k141_60_71, k141_28_166, k141_13_54, k141_55_167, k141_13_57, k141_28_131, k141_60_51, k141_39_32, k141_13_56